Peptidoglycan biosynthesis in Streptococcus pyogenes STAB1102
Subsystem of 1437008.3 (emmamglass/Bacterial_Pathogens_GENRE_Database), a genome-scale metabolic model of Streptococcus pyogenes STAB1102. It holds 11 reactions and 17 genes.
The model file names no subsystems; reactions are grouped by the subsystem or pathway that their identifiers have in BiGG, VMH, KEGG or MetaCyc, so a group may be only a fragment of its pathway.
Identifiers like kbs:EPA93_36915 are KEGG genes, often of other species, which seem to stand in for this genome's matching genes.

1. [Poly-N-Acetyl-D-Glucosaminyl-(1->4)-(N-Acetyl-D-Muramoylpentapeptide)]-Diphosphoundecaprenol:[N-Acetyl-D-Glucosaminyl-(1->4)-N-Acetyl-D-Muramoylpentapeptide]-Diphosphoundecaprenol Polysaccharidetransferase, EC 2.4.1.129
   Bactoprenyl diphosphate -> Undecaprenyl-diphospho-N-acetylmuramoyl--N-acetylglucosamine-L-ala-D-glu-meso-2-6-diaminopimeloyl-D-ala-D-ala  (cytosol)
   Genes: kbs:EPA93_36915 or dol:Dole_0908 or dps:DP2417 or cpy:Cphy_1337 or marj:MARI_23560

2. Udp-N-Acetyl-D-Glucosamine:Undecaprenyl-Diphospho-N-Acetylmuramoyl-L-Alanyl-Gamma-D-Glutamyl-Meso-2,6-Diaminopimeloyl-D-Alanyl-D-Alanine 4-Beta-N-Acetylglucosaminlytransferase, EC 2.4.1.227
   Undecaprenyl-diphospho-N-acetylmuramoyl-L-alanyl-D-glutamyl-meso-2-6-diaminopimeloyl-D-alanyl-D-alanine + UDP-N-acetylglucosamine <-> UDP + Undecaprenyl-diphospho-N-acetylmuramoyl--N-acetylglucosamine-L-ala-D-glu-meso-2-6-diaminopimeloyl-D-ala-D-ala  (cytosol)
   Genes: spg:SpyM3_1175

3. Udp-N-Acetylmuramoyl-L-Alanyl-D-Glutamate:L-Lysine Gamma-Ligase (Adp-Forming), EC 6.3.2.7
   L-Lysine + UDP-N-acetylmuramoyl-L-alanyl-D-glutamate + ATP -> UDP-N-acetylmuramoyl-L-alanyl-D-glutamyl-L-lysine + ADP + Phosphate + H+  (cytosol)
   Genes: stz:SPYALAB49_000354

4. Udp-N-Acetylmuramoyl-L-Alanyl-D-Glutamyl-L-Lysine:Alanyl-D-Alanine Ligase (Adp-Forming), EC 6.3.2.10
   ATP + Ala-Ala + UDP-N-acetylmuramoyl-L-alanyl-D-glutamyl-L-lysine <-> UDP-N-acetylmuramoyl-L-alanyl-D-glutamyl-L-lysyl-D-alanyl-D-alanine + ADP + Phosphate + H+  (cytosol)
   Genes: halk:CUU95_12670 or slac:SKTS_14590 or spyh:L897_05750

5. ATP:undecaprenol phosphotransferase, EC 2.7.1.66
   Undecaprenol + ATP -> ADP + H+ + Undecaprenylphosphate  (cytosol)
   Genes: spy:SPy_0475

6. Udpmurac(Oyl-L-Ala-D-Gamma-Glu-L-Lys-D-Ala-D-Ala):Undecaprenyl-Phosphate Phospho-N-Acetylmuramoyl-Pentapeptide-Transferase, EC 2.7.8.13
   UDPMurAc(oyl-L-Ala-D-gamma-Glu-L-Lys-D-Ala-D-Ala) + Undecaprenylphosphate <-> MurAc(oyl-L-Ala-D-gamma-Glu-L-Lys-D-Ala-D-Ala)-diphospho- undecaprenol + UMP  (cytosol)
   Genes: spa:M6_Spy1412

7. Udp-N-Acetylmuramoyl-L-Alanyl-Gamma-D-Glutamyl-Meso-2,6-Diaminopimeloyl-D-Alanyl-D-Alanine:Undecaprenyl-Phosphate Phospho-N-Acetylmuramoyl-Pentapeptide-Transferase, EC 2.7.8.13
   Undecaprenylphosphate + UDP-N-acetylmuramoyl-L-alanyl-D-glutamyl-6-carboxy-L-lysyl-D-alanyl- D-alanine <-> UMP + Undecaprenyl-diphospho-N-acetylmuramoyl-L-alanyl-D-glutamyl-meso-2-6-diaminopimeloyl-D-alanyl-D-alanine  (cytosol)
   Genes: spa:M6_Spy1412

8. Udp-N-Acetyl-D-Glucosamine:N-Acetyl-Alpha-D-Muramyl(Oyl-L-Ala-Gamma-D-Glu-L-Lys-D-Ala-D-Ala)-Diphosphoundecaprenol 4-Beta-N-Acetylglucosaminlytransferase, EC 2.4.1.227
   MurAc(oyl-L-Ala-D-gamma-Glu-L-Lys-D-Ala-D-Ala)-diphospho- undecaprenol + UDP-N-acetylglucosamine <-> Undecaprenyl-diphospho-N-acetylmuramoyl-(N-acetylglucosamine)-L-alanyl-gamma-D-glutamyl-L-lysyl-D-alanyl-D-alanine + UDP  (cytosol)
   Genes: spg:SpyM3_1175

9. L-alanyl-tRNA:undecaprenyl-diphospho-N-acetylmuramoyl-(N-acetylglucosamine)-L-alanyl-gamma-D-glutamyl-L-lysyl-D-alanyl-D-alanine N6-alanyltransferase, EC 2.3.2.10
   Undecaprenyl-diphospho-N-acetylmuramoyl-(N-acetylglucosamine)-L-alanyl-gamma-D-glutamyl-L-lysyl-D-alanyl-D-alanine + L-Alanyl-tRNA <-> Undecaprenyl-diphospho-N-acetylmuramoyl-(N-acetylglucosamine)-L-alanyl-gamma-D-glutamyl-L-lysyl-(L-alanyl)-D-alanyl-D-alanine + H+ + tRNA(Ala)  (cytosol)
   Genes: sph:MGAS10270_Spy1034 or spm:spyM18_0683

10. L-alanyl-tRNA:undecaprenyl-diphospho-N-acetylmuramoyl-(N-acetylglucosamine)-L-alanyl-gamma-D-glutamyl-L-lysyl-(L-alanyl)-D-alanyl-D-alanine alanyltransferase, EC 2.3.2.-
   L-Alanyl-tRNA + Undecaprenyl-diphospho-N-acetylmuramoyl-(N-acetylglucosamine)-L-alanyl-gamma-D-glutamyl-L-lysyl-(L-alanyl)-D-alanyl-D-alanine <-> Undecaprenyl-diphospho-N-acetylmuramoyl-(N-acetylglucosamine)-L-alanyl-gamma-D-glutamyl-L-lysyl-(L-alanyl-L-alanyl)-D-alanyl-D-alanine + tRNA(Ala) + H+  (cytosol)
   Genes: soz:Spy49_0517c

11. Undecaprenyl-diphosphate phosphohydrolase, EC 3.6.1.27
   Bactoprenyl diphosphate + H2O -> Phosphate + 2 H+ + Undecaprenylphosphate  (cytosol)
   Genes: spy:SPy_0280 or spy:SPy_0374